# Biosynthesis of secondary metabolites - Nonlabens ulvanivorans (part 2 of 2)
KEGG pathway nul01110
Organism: Nonlabens ulvanivorans (Prokaryotes > Bacteria > Bacteroidota > Nonlabens)
Projected from a reference pathway through KEGG orthologs, so not all of it need apply to this organism.
Only part of this genome's gene assignments is listed here.

## Further reactions
- L-Serine <=> O-Acetyl-L-serine. L-Serine + Acetyl-CoA <=> O-Acetyl-L-serine + CoA (R00586, EC 2.3.1.30). Catalysed by serine O-acetyltransferase: R1T42_01450.
- Canthaxanthin <=> Phoenicoxanthin. Canthaxanthin + 2 Reduced ferredoxin + H+ + Oxygen <=> Phoenicoxanthin + 2 Oxidized ferredoxin + H2O (R07568, EC 1.14.15.24). Catalysed by beta-carotene 3-hydroxylase: R1T42_07585.
- Phoenicoxanthin <=> Astaxanthin. Phoenicoxanthin + 2 Reduced ferredoxin + H+ + Oxygen <=> Astaxanthin + 2 Oxidized ferredoxin + H2O (R07572, EC 1.14.15.24). Catalysed by beta-carotene 3-hydroxylase: R1T42_07585.
- L-Arogenate <=> L-Phenylalanine. L-Arogenate <=> L-Phenylalanine + H2O + CO2 (R00691, EC 4.2.1.51). Catalysed by prephenate dehydratase: R1T42_13695.
- L-Histidine => Hercynine. L-Histidine + 3 S-Adenosyl-L-methionine + H+ <=> Hercynine + 3 S-Adenosyl-L-homocysteine (R01169, EC 2.1.1.44). Catalysed by L-histidine Nalpha-methyltransferase: R1T42_10080.
- trans,trans-Farnesyl diphosphate <=> di-trans,poly-cis-Undecaprenyl diphosphate. trans,trans-Farnesyl diphosphate + 8 Isopentenyl diphosphate <=> di-trans,poly-cis-Undecaprenyl diphosphate + 8 Diphosphate (R06447, EC 2.5.1.31). Catalysed by undecaprenyl diphosphate synthase: R1T42_10790.
- trans,trans-Farnesyl diphosphate <=> all-trans-Octaprenyl diphosphate. trans,trans-Farnesyl diphosphate + 5 Isopentenyl diphosphate <=> all-trans-Octaprenyl diphosphate + 5 Diphosphate (R09248, EC 2.5.1.90). Catalysed by octaprenyl-diphosphate synthase: R1T42_13755.
- S-Farnesyl protein <=> Protein C-terminal S-farnesyl-L-cysteine. S-Farnesyl protein + H2O <=> Protein C-terminal S-farnesyl-L-cysteine + Peptide (R09845, EC 3.4.24.84). Catalysed by STE24 endopeptidase: R1T42_04530.
- Acyl-carrier protein + Malonyl-CoA <=> Malonyl-[acyl-carrier protein]. Malonyl-CoA + Acyl-carrier protein <=> CoA + Malonyl-[acyl-carrier protein] (R01626, EC 2.3.1.39). Catalysed by [acyl-carrier-protein] S-malonyltransferase: fabD (R1T42_10525).
- Acetyl-CoA <=> Malonyl-CoA. ATP + Acetyl-CoA + HCO3- <=> ADP + Orthophosphate + Malonyl-CoA (R00742, EC 6.4.1.2). Catalysed by acetyl-CoA carboxylase, biotin carboxylase subunit: accC (R1T42_11650); acetyl-CoA carboxylase carboxyl transferase subunit alpha: R1T42_07500; acetyl-CoA carboxylase carboxyl transferase subunit beta: accD (R1T42_09745); acetyl-CoA carboxylase biotin carboxyl carrier protein: accB (R1T42_11655).
- Acetaldehyde <=> Acetate. Acetaldehyde + NAD+ + H2O <=> Acetate + NADH + H+ (R00710, EC 1.2.1.3). Catalysed by aldehyde dehydrogenase (NAD+): R1T42_05170.
- Acetate <=> Acetyl-CoA. ATP + Acetate + CoA <=> AMP + Diphosphate + Acetyl-CoA (R00235, EC 6.2.1.1). Catalysed by acetyl-CoA synthetase: acs (R1T42_09190).
- Propanoyl-CoA + Acetyl-CoA <=> 2-Methylacetoacetyl-CoA. Propanoyl-CoA + Acetyl-CoA <=> CoA + 2-Methylacetoacetyl-CoA (R00927, EC 2.3.1.16). Catalysed by acetyl-CoA acyltransferase: R1T42_05415.
- Malonyl-CoA <=> Dodecanoyl-[acyl-carrier protein]. Malonyl-CoA + Acetyl-CoA <=> Dodecanoyl-[acyl-carrier protein] (R11671). Catalysed by 3-oxoacyl-[acyl-carrier protein] reductase: fabG (R1T42_03495), R1T42_04425, R1T42_07185, R1T42_13970; enoyl-[acyl-carrier protein] reductase I: R1T42_02500, R1T42_06715; [acyl-carrier-protein] S-malonyltransferase: fabD.
- L-Aspartate <=> Oxaloacetate. L-Aspartate + 2-Oxoglutarate <=> Oxaloacetate + L-Glutamate (R00355, EC 2.6.1.1). Catalysed by aspartate aminotransferase: R1T42_08590, R1T42_09700.
- Oxaloacetate <=> Phosphoenolpyruvate. ATP + Oxaloacetate <=> ADP + Phosphoenolpyruvate + CO2 (R00341, EC 4.1.1.49). Catalysed by phosphoenolpyruvate carboxykinase (ATP): pckA (R1T42_10315).
- Pyruvate <=> Phosphoenolpyruvate. ATP + Pyruvate <=> ADP + Phosphoenolpyruvate (R00200, EC 2.7.1.40). Catalysed by pyruvate kinase: pyk (R1T42_13025).
- Pyruvate <=> Acetyl-CoA. Pyruvate + CoA + NAD+ <=> Acetyl-CoA + CO2 + NADH + H+ (R00209, EC 1.2.1.104). Catalysed by pyruvate dehydrogenase E1 component subunit alpha: pdhA (R1T42_14160); pyruvate dehydrogenase E1 component subunit beta: R1T42_10030; dihydrolipoyl dehydrogenase: lpdA; pyruvate dehydrogenase E2 component (dihydrolipoyllysine-residue acetyltransferase): R1T42_14165.
- Sinapyl alcohol <=> Syringyl lignin (R03919, EC 1.11.1.21). Catalysed by catalase-peroxidase: katG (R1T42_01935).
- L-Tyrosine <=> 3-(4-Hydroxyphenyl)pyruvate. L-Tyrosine + 2-Oxoglutarate <=> 3-(4-Hydroxyphenyl)pyruvate + L-Glutamate (R00734, EC 2.6.1.1, 2.6.1.9). Catalysed by aspartate aminotransferase: R1T42_08590, R1T42_09700; histidinol-phosphate aminotransferase: R1T42_08705.
- Coniferyl alcohol <=> Guaiacyl lignin (R02596, EC 1.11.1.21). Catalysed by catalase-peroxidase: katG.
- 4-Coumaryl alcohol <=> p-Hydroxyphenyl lignin (R04007, EC 1.11.1.21). Catalysed by catalase-peroxidase: katG.
- all-trans-Neurosporene <=> beta-Zeacarotene (R04801, EC 5.5.1.19). Catalysed by lycopene beta-cyclase: R1T42_07600.
- Dimethylallyl diphosphate <=> tRNA containing 6-isopentenyladenosine. Dimethylallyl diphosphate + tRNA adenine <=> Diphosphate + tRNA containing 6-isopentenyladenosine (R01122, EC 2.5.1.75). Catalysed by tRNA dimethylallyltransferase: miaA (R1T42_06670).
- L-Valine <=> 3-Methyl-2-oxobutanoic acid. L-Valine + H2O + NAD+ <=> 3-Methyl-2-oxobutanoic acid + Ammonia + NADH + H+ (R01434, EC 1.4.1.9). Catalysed by leucine dehydrogenase: R1T42_00615.
- L-Isoleucine <=> (S)-3-Methyl-2-oxopentanoic acid. L-Isoleucine + NAD+ + H2O <=> (S)-3-Methyl-2-oxopentanoic acid + Ammonia + NADH + H+ (R02196, EC 1.4.1.9). Catalysed by leucine dehydrogenase: R1T42_00615.
- 2-Oxoglutarate <=> Succinyl-CoA. 2-Oxoglutarate + CoA + NAD+ <=> Succinyl-CoA + CO2 + NADH + H+ (R08549, EC 1.2.1.105). Catalysed by 2-oxoglutarate dehydrogenase E1 component: R1T42_10540; dihydrolipoyl dehydrogenase: lpdA; 2-oxoglutarate dehydrogenase E2 component (dihydrolipoamide succinyltransferase): R1T42_00125, R1T42_01015, odhB (R1T42_10535).
- N-Acetyl-L-glutamate <=> N-Acetyl-L-glutamate 5-phosphate. ATP + N-Acetyl-L-glutamate <=> ADP + N-Acetyl-L-glutamate 5-phosphate (R02649, EC 2.7.2.8). Catalysed by acetylglutamate kinase: argB (R1T42_08080).
- Uroporphyrinogen I <=> Coproporphyrinogen I. Uroporphyrinogen I <=> Coproporphyrinogen I + 4 CO2 (R04972, EC 4.1.1.37). Catalysed by uroporphyrinogen decarboxylase: hemE.
- Protoporphyrin <=> Magnesium protoporphyrin. ATP + Protoporphyrin + Magnesium cation + H2O <=> ADP + Orthophosphate + Magnesium protoporphyrin + 2 H+ (R03877, EC 6.6.1.1). Catalysed by magnesium chelatase subunit I: R1T42_06600.
- Heme <=> Heme O. Heme + H2O + trans,trans-Farnesyl diphosphate <=> Heme O + Diphosphate (R07411, EC 2.5.1.141). Catalysed by heme o synthase: cyoE (R1T42_10970).
- Heme O <=> Heme A. Heme O + H2O + 2 Acceptor <=> Heme A + 2 Reduced acceptor (R07412, EC 1.17.99.9). Catalysed by heme a synthase: R1T42_03820.
- 3-Phospho-D-glycerate <=> 3-Phospho-D-glyceroyl phosphate. ATP + 3-Phospho-D-glycerate <=> ADP + 3-Phospho-D-glyceroyl phosphate (R01512, EC 2.7.2.3). Catalysed by phosphoglycerate kinase: R1T42_11960.
- 3-Phospho-D-glycerate <=> 3-Phosphonooxypyruvate. 3-Phospho-D-glycerate + NAD+ <=> 3-Phosphonooxypyruvate + NADH + H+ (R01513, EC 1.1.1.95). Catalysed by D-3-phosphoglycerate dehydrogenase / 2-oxoglutarate reductase: R1T42_04470, R1T42_13395.
- L-Serine <=> Pyruvate. L-Serine <=> Pyruvate + Ammonia (R00220, EC 4.3.1.17). Catalysed by L-serine dehydratase: R1T42_04170.
- O-Phospho-L-serine <=> 3-Phosphonooxypyruvate. O-Phospho-L-serine + 2-Oxoglutarate <=> 3-Phosphonooxypyruvate + L-Glutamate (R04173, EC 2.6.1.52). Catalysed by phosphoserine aminotransferase: serC (R1T42_04475).
- L-Serine <=> L-Cysteine. L-Serine + Hydrogen sulfide <=> L-Cysteine + H2O (R00891, EC 4.2.1.22). Catalysed by cystathionine beta-synthase: R1T42_03655, R1T42_14220.
- L-Serine <=> L-Cystathionine. L-Serine + L-Homocysteine <=> L-Cystathionine + H2O (R01290, EC 4.2.1.22). Catalysed by cystathionine beta-synthase: R1T42_03655, R1T42_14220.
- L-Cystathionine <=> L-Cysteine. L-Cystathionine + H2O <=> L-Cysteine + Ammonia + 2-Oxobutanoate (R01001, EC 4.4.1.1). Catalysed by cystathionine gamma-lyase / homocysteine desulfhydrase: R1T42_07130.
- L-Homocysteine <=> L-Methionine. 5-Methyltetrahydrofolate + L-Homocysteine <=> Tetrahydrofolate + L-Methionine (R00946, EC 2.1.1.13). Catalysed by 5-methyltetrahydrofolate--homocysteine methyltransferase: metH (R1T42_08740), R1T42_08745.
- 2-Oxo-5-methylthiopentanoic acid <=> Homomethionine. 2-Oxo-5-methylthiopentanoic acid + L-Amino acid <=> Homomethionine + 2-Oxo acid (R08622, EC 2.6.1.-). Catalysed by branched-chain amino acid aminotransferase: R1T42_05075, R1T42_05285.
- 2-Phospho-D-glycerate <=> Phosphoenolpyruvate. 2-Phospho-D-glycerate <=> Phosphoenolpyruvate + H2O (R00658, EC 4.2.1.11). Catalysed by enolase 1/2/3: eno (R1T42_08265).
- 2-Phospho-D-glycerate <=> 3-Phospho-D-glycerate (R01518, EC 5.4.2.12). Catalysed by 2,3-bisphosphoglycerate-independent phosphoglycerate mutase: gpmI (R1T42_09575).
- Ammonia <=> L-Glutamine. L-Glutamine + H2O <=> L-Glutamate + Ammonia (R00256, EC 6.3.5.5). Catalysed by carbamoyl-phosphate synthase large subunit: carB; carbamoyl-phosphate synthase small subunit: carA.
- L-Proline <=> (S)-1-Pyrroline-5-carboxylate. L-Proline + NAD+ <=> (S)-1-Pyrroline-5-carboxylate + NADH + H+ (R01248, EC 1.5.1.2). Catalysed by pyrroline-5-carboxylate reductase: proC (R1T42_08095).
- L-Proline <=> (S)-1-Pyrroline-5-carboxylate. L-Proline + NADP+ <=> (S)-1-Pyrroline-5-carboxylate + NADPH + H+ (R01251, EC 1.5.1.2). Catalysed by pyrroline-5-carboxylate reductase: proC.
- L-Proline <=> (S)-1-Pyrroline-5-carboxylate. L-Proline + Quinone <=> (S)-1-Pyrroline-5-carboxylate + Hydroquinone (R01253, EC 1.5.5.2). Catalysed by proline dehydrogenase: R1T42_03420.
- Links D-Glyceraldehyde and D-Glycerate. D-Glyceraldehyde + NAD+ + H2O <=> D-Glycerate + NADH + H+ (R01752, EC 1.2.1.3). Catalysed by aldehyde dehydrogenase (NAD+): R1T42_05170.
- CDP-diacylglycerol <=> Phosphatidylserine. CDP-diacylglycerol + L-Serine <=> CMP + Phosphatidylserine (R01800, EC 2.7.8.8). Catalysed by CDP-diacylglycerol---serine O-phosphatidyltransferase: R1T42_01490.
- Phosphatidylserine <=> Phosphatidylethanolamine. Phosphatidylserine <=> Phosphatidylethanolamine + CO2 (R02055, EC 4.1.1.65). Catalysed by phosphatidylserine decarboxylase: R1T42_08565.
- Phosphatidate <=> CDP-diacylglycerol. CTP + Phosphatidate <=> Diphosphate + CDP-diacylglycerol (R01799, EC 2.7.7.41). Catalysed by phosphatidate cytidylyltransferase: R1T42_08560.
- Phosphatidate <=> 1-Acyl-sn-glycerol 3-phosphate. Phosphatidate + CoA <=> 1-Acyl-sn-glycerol 3-phosphate + Acyl-CoA (R02241, EC 2.3.1.51). Catalysed by 1-acyl-sn-glycerol-3-phosphate acyltransferase: R1T42_11525, R1T42_12540.
- 1,2-Diacyl-sn-glycerol <=> Phosphatidate. ATP + 1,2-Diacyl-sn-glycerol <=> ADP + Phosphatidate (R02240, EC 2.7.1.107). Catalysed by diacylglycerol kinase (ATP): R1T42_05945.
- ADP <=> ATP. ATP + NDP <=> ADP + Nucleoside triphosphate (R00331, EC 2.7.4.6). Catalysed by nucleoside-diphosphate kinase: R1T42_04410.
- L-Ornithine <=> L-Glutamate 5-semialdehyde. L-Ornithine + 2-Oxoglutarate <=> L-Glutamate 5-semialdehyde + L-Glutamate (R00667, EC 2.6.1.13). Catalysed by ornithine--oxo-acid transaminase: rocD (R1T42_00740).
- N-Acetyl-L-glutamate 5-semialdehyde <=> N-Acetyl-L-glutamate 5-phosphate. N-Acetyl-L-glutamate 5-semialdehyde + Orthophosphate + NADP+ <=> N-Acetyl-L-glutamate 5-phosphate + NADPH + H+ (R03443, EC 1.2.1.38). Catalysed by N-acetyl-gamma-glutamyl-phosphate reductase: argC (R1T42_08100).
- sn-Glycerol 3-phosphate <=> Glycerone phosphate. sn-Glycerol 3-phosphate + NAD+ <=> Glycerone phosphate + NADH + H+ (R00842, EC 1.1.1.94). Catalysed by glycerol-3-phosphate dehydrogenase (NAD(P)+): R1T42_12880.
- sn-Glycerol 3-phosphate <=> Glycerone phosphate. sn-Glycerol 3-phosphate + NADP+ <=> Glycerone phosphate + NADPH + H+ (R00844, EC 1.1.1.94). Catalysed by glycerol-3-phosphate dehydrogenase (NAD(P)+): R1T42_12880.
- D-Ribulose 5-phosphate <=> D-Xylulose 5-phosphate (R01529, EC 5.1.3.1). Catalysed by ribulose-phosphate 3-epimerase: rpe (R1T42_09770).
- 2-Polyprenyl-6-methoxy-1,4-benzoquinone <=> 2-Polyprenyl-3-methyl-6-methoxy-1,4-benzoquinone. 2-Polyprenyl-6-methoxy-1,4-benzoquinone + S-Adenosyl-L-methionine <=> 2-Polyprenyl-3-methyl-6-methoxy-1,4-benzoquinone + S-Adenosyl-L-homocysteine (R08774). Catalysed by demethylmenaquinone methyltransferase / 2-methoxy-6-polyprenyl-1,4-benzoquinol methylase: ubiE.
- D-Fructose 6-phosphate <=> D-Fructose 1,6-bisphosphate. ATP + D-Fructose 6-phosphate <=> ADP + D-Fructose 1,6-bisphosphate (R00756, EC 2.7.1.11). Catalysed by 6-phosphofructokinase 1: pfkA (R1T42_03110).
- D-Fructose 1,6-bisphosphate <=> Glycerone phosphate + D-Glyceraldehyde 3-phosphate (R01068, EC 4.1.2.13). Catalysed by fructose-bisphosphate aldolase, class II: fbaA (R1T42_09740).
- D-Glyceraldehyde 3-phosphate <=> Glycerone phosphate (R01015, EC 5.3.1.1). Catalysed by triosephosphate isomerase (TIM): tpiA (R1T42_01625).
- D-Glyceraldehyde 3-phosphate <=> 3-Phospho-D-glyceroyl phosphate. D-Glyceraldehyde 3-phosphate + Orthophosphate + NAD+ <=> 3-Phospho-D-glyceroyl phosphate + NADH + H+ (R01061, EC 1.2.1.12). Catalysed by glyceraldehyde 3-phosphate dehydrogenase (phosphorylating): R1T42_02580, gap (R1T42_03115), gap (R1T42_08620).
- D-Glyceraldehyde 3-phosphate + D-Fructose 6-phosphate <=> D-Erythrose 4-phosphate + D-Xylulose 5-phosphate. D-Fructose 6-phosphate + D-Glyceraldehyde 3-phosphate <=> D-Erythrose 4-phosphate + D-Xylulose 5-phosphate (R01067, EC 2.2.1.1). Catalysed by transketolase: R1T42_07520, R1T42_07525.
- D-Glyceraldehyde 3-phosphate + Sedoheptulose 7-phosphate <=> D-Xylulose 5-phosphate + D-Ribose 5-phosphate. Sedoheptulose 7-phosphate + D-Glyceraldehyde 3-phosphate <=> D-Ribose 5-phosphate + D-Xylulose 5-phosphate (R01641, EC 2.2.1.1). Catalysed by transketolase: R1T42_07520, R1T42_07525.
- D-Ribose 5-phosphate <=> 5-Phospho-alpha-D-ribose 1-diphosphate. ATP + D-Ribose 5-phosphate <=> AMP + 5-Phospho-alpha-D-ribose 1-diphosphate (R01049, EC 2.7.6.1). Catalysed by ribose-phosphate pyrophosphokinase: R1T42_13455.
- D-Ribose 5-phosphate <=> D-Ribulose 5-phosphate (R01056, EC 5.3.1.6). Catalysed by ribose 5-phosphate isomerase B: R1T42_11845.
- D-Glyceraldehyde 3-phosphate + Sedoheptulose 7-phosphate <=> D-Erythrose 4-phosphate + D-Fructose 6-phosphate. Sedoheptulose 7-phosphate + D-Glyceraldehyde 3-phosphate <=> D-Erythrose 4-phosphate + D-Fructose 6-phosphate (R08575, EC 2.2.1.2). Catalysed by transaldolase: fsa (R1T42_02010).
- D-Fructose 6-phosphate <=> D-Fructose 1,6-bisphosphate. D-Fructose 1,6-bisphosphate + H2O <=> D-Fructose 6-phosphate + Orthophosphate (R00762, EC 3.1.3.11). Catalysed by fructose-1,6-bisphosphatase I: fbp (R1T42_13355).
- 2-Oxoadipate <=> Glutaryl-CoA. 2-Oxoadipate + CoA + NAD+ <=> Glutaryl-CoA + CO2 + NADH + H+ (R01933, EC 1.2.1.-). Catalysed by dihydrolipoyl dehydrogenase: lpdA; 2-oxoglutarate dehydrogenase E2 component (dihydrolipoamide succinyltransferase): R1T42_00125, R1T42_01015, odhB.
- Glutaryl-CoA <=> Crotonoyl-CoA. Glutaryl-CoA + Electron-transferring flavoprotein <=> Crotonoyl-CoA + Reduced electron-transferring flavoprotein + CO2 (R02488, EC 1.3.8.6). Catalysed by glutaryl-CoA dehydrogenase: R1T42_10225.
- Indole <=> L-Tryptophan. L-Serine + Indole <=> L-Tryptophan + H2O (R00674, EC 4.2.1.20). Catalysed by tryptophan synthase alpha chain: trpA; tryptophan synthase beta chain: trpB.
- L-Arginine <=> Agmatine. L-Arginine <=> Agmatine + CO2 (R00566, EC 4.1.1.19). Catalysed by arginine decarboxylase: R1T42_13815.
- N1-(3-Aminopropyl)agmatine <=> Spermidine. N1-(3-Aminopropyl)agmatine + H2O <=> Spermidine + Urea (R10347, EC 3.5.3.24). Catalysed by N1-aminopropylagmatine ureohydrolase: speB (R1T42_13810).
- Prephenate <=> 3-(4-Hydroxyphenyl)pyruvate. Prephenate + NAD+ <=> 3-(4-Hydroxyphenyl)pyruvate + CO2 + NADH + H+ (R01728, EC 1.3.1.12). Catalysed by prephenate dehydrogenase: R1T42_13705.
- Isocitrate <=> Oxalosuccinate. Isocitrate + NADP+ <=> Oxalosuccinate + NADPH + H+ (R01899, EC 1.1.1.42). Catalysed by isocitrate dehydrogenase: R1T42_07075.
- Oxalosuccinate <=> 2-Oxoglutarate. Oxalosuccinate <=> 2-Oxoglutarate + CO2 (R00268, EC 1.1.1.42). Catalysed by isocitrate dehydrogenase: R1T42_07075.
- (S)-Malate <=> Oxaloacetate. (S)-Malate + Quinone <=> Oxaloacetate + Hydroquinone (R00361, EC 1.1.5.4). Catalysed by malate dehydrogenase (quinone): mqo (R1T42_07480).
- (S)-Malate <=> Fumarate. (S)-Malate <=> Fumarate + H2O (R01082, EC 4.2.1.2). Catalysed by fumarate hydratase, class II: fumC (R1T42_04840).
- D-Glucose 1-phosphate <=> alpha-D-Glucose 6-phosphate (R00959, EC 5.4.2.2). Catalysed by phosphoglucomutase: R1T42_03265.
- alpha-D-Glucose 6-phosphate <=> beta-D-Glucose 6-phosphate (R02739, EC 5.3.1.9). Catalysed by glucose-6-phosphate isomerase: pgi (R1T42_13165).
- alpha-D-Glucose 6-phosphate <=> beta-D-Fructose 6-phosphate (R02740, EC 5.3.1.9). Catalysed by glucose-6-phosphate isomerase: pgi.
- alpha-D-Glucose 6-phosphate <=> D-Fructose 6-phosphate (R13199, EC 5.3.1.9). Catalysed by glucose-6-phosphate isomerase: pgi.
- D-Glucose 1-phosphate <=> D-Glucose 6-phosphate (R08639, EC 5.4.2.2). Catalysed by phosphoglucomutase: R1T42_03265.
- D-Glucose 6-phosphate <=> D-Fructose 6-phosphate (R00771, EC 5.3.1.9). Catalysed by glucose-6-phosphate isomerase: pgi.
- Starch <=> Maltose + Dextrin. Starch <=> Dextrin + Maltose (R02112, EC 3.2.1.1, 3.2.1.133). Catalysed by alpha-amylase: R1T42_02305; cyclomaltodextrinase / maltogenic alpha-amylase / neopullulanase: R1T42_13575.
- Maltodextrin <=> Maltose. Maltodextrin + H2O <=> Maltose (R11262, EC 3.2.1.1, 3.2.1.133). Catalysed by alpha-amylase: R1T42_02305; cyclomaltodextrinase / maltogenic alpha-amylase / neopullulanase: R1T42_13575.
- Succinate <=> Succinyl-CoA. ATP + Succinate + CoA <=> ADP + Orthophosphate + Succinyl-CoA (R00405, EC 6.2.1.5). Catalysed by succinyl-CoA synthetase alpha subunit: sucD (R1T42_03490); succinyl-CoA synthetase beta subunit: sucC (R1T42_03400).
- Succinate <=> Fumarate. Quinone + Succinate <=> Hydroquinone + Fumarate (R02164, EC 1.3.5.1). Catalysed by succinate dehydrogenase flavoprotein subunit: R1T42_12200; succinate dehydrogenase iron-sulfur subunit: R1T42_12195; succinate dehydrogenase cytochrome b subunit: R1T42_12205.
- L-Threonine <=> Glycine. L-Threonine <=> Glycine + Acetaldehyde (R00751, EC 4.1.2.48). Catalysed by threonine aldolase: R1T42_03635.
- Links Echinenone and 3'-Hydroxyechinenone. Echinenone + 2 Reduced ferredoxin + H+ + Oxygen <=> 3'-Hydroxyechinenone + 2 Oxidized ferredoxin + H2O (R07561, EC 1.14.15.24). Catalysed by beta-carotene 3-hydroxylase: R1T42_07585.
- Links 3'-Hydroxyechinenone and Adonixanthin. 3'-Hydroxyechinenone + 2 Reduced ferredoxin + H+ + Oxygen <=> Adonixanthin + 2 Oxidized ferredoxin + H2O (R07569, EC 1.14.15.24). Catalysed by beta-carotene 3-hydroxylase: R1T42_07585.
- Echinenone <=> 3-Hydroxyechinenone. Echinenone + 2 Reduced ferredoxin + H+ + Oxygen <=> 3-Hydroxyechinenone + 2 Oxidized ferredoxin + H2O (R07562, EC 1.14.15.24). Catalysed by beta-carotene 3-hydroxylase: R1T42_07585.
- 3-Hydroxyechinenone <=> Adonixanthin. 3-Hydroxyechinenone + 2 Reduced ferredoxin + H+ + Oxygen <=> Adonixanthin + 2 Oxidized ferredoxin + H2O (R07570, EC 1.14.15.24). Catalysed by beta-carotene 3-hydroxylase: R1T42_07585.
- Fe-coproporphyrin III <=> Coproporphyrin III. Fe-coproporphyrin III + 2 H+ <=> Coproporphyrin III + Fe2+ (R11329, EC 4.99.1.9). Catalysed by protoporphyrin/coproporphyrin ferrochelatase: hemH.
- Aminofructose 6-phosphate <=> Iminoerythrose 4-phosphate. Aminofructose 6-phosphate + D-Ribose 5-phosphate <=> Iminoerythrose 4-phosphate + Sedoheptulose 7-phosphate (R06590, EC 2.2.1.1). Catalysed by transketolase: R1T42_07520, R1T42_07525.
- 4,4'-Diaponeurosporene <=> 4,4'-Diaponeurosporenic acid. 4,4'-Diaponeurosporene + 3 Reduced acceptor + 3 Oxygen <=> 4,4'-Diaponeurosporenic acid + 3 Acceptor + 4 H2O (R07654). Catalysed by diapolycopene oxygenase: crtD (R1T42_07590).
- 4,4'-Diapolycopene <=> 4,4'-Diapolycopenedial. 4,4'-Diapolycopene + 4 Reduced acceptor + 4 Oxygen <=> 4,4'-Diapolycopenedial + 4 Acceptor + 6 H2O (R09671, EC 1.14.99.44). Catalysed by diapolycopene oxygenase: crtD.
- AMP <=> ADP. ATP + AMP <=> 2 ADP (R00127, EC 2.7.4.3). Catalysed by adenylate kinase: R1T42_14190.
- IMP <=> 1-(5'-Phosphoribosyl)-5-formamido-4-imidazolecarboxamide. IMP + H2O <=> 1-(5'-Phosphoribosyl)-5-formamido-4-imidazolecarboxamide (R01127, EC 3.5.4.10). Catalysed by phosphoribosylaminoimidazolecarboxamide formyltransferase / IMP cyclohydrolase: purH (R1T42_13980).
- IMP <=> Xanthosine 5'-phosphate. IMP + NAD+ + H2O <=> Xanthosine 5'-phosphate + NADH + H+ (R01130, EC 1.1.1.205). Catalysed by IMP dehydrogenase: guaB (R1T42_01200).
- Xanthosine 5'-phosphate <=> Xanthosine. Xanthosine 5'-phosphate + H2O <=> Xanthosine + Orthophosphate (R02719, EC 3.1.3.5). Catalysed by 5'-nucleotidase: R1T42_06760; 5'/3'-nucleotidase: surE (R1T42_14030).
- Xanthosine <=> Xanthine. Xanthosine + Orthophosphate <=> Xanthine + alpha-D-Ribose 1-phosphate (R02297, EC 2.4.2.1). Catalysed by purine-nucleoside phosphorylase: R1T42_09850; purine-nucleoside phosphorylase: deoD (R1T42_07465).
- L-Asparagine <=> L-Aspartate. L-Asparagine + H2O <=> L-Aspartate + Ammonia (R00485, EC 3.5.1.1). Catalysed by L-asparaginase: R1T42_10185; L-asparaginase / beta-aspartyl-peptidase: R1T42_11300.
- L-Asparagine <=> L-Aspartate. ATP + L-Aspartate + L-Glutamine + H2O <=> AMP + Diphosphate + L-Asparagine + L-Glutamate (R00578, EC 6.3.5.4). Catalysed by asparagine synthase (glutamine-hydrolysing): asnB (R1T42_08650).
- N-Acetylornithine <=> L-Ornithine. N-Acetylornithine + H2O <=> Acetate + L-Ornithine (R00669, EC 3.5.1.16). Catalysed by acetylornithine deacetylase: R1T42_08075.
- Ethanol <=> Acetaldehyde. Ethanol + NADP+ <=> Acetaldehyde + NADPH + H+ (R00746, EC 1.1.1.2). Catalysed by alcohol dehydrogenase (NADP+): R1T42_00815; alcohol dehydrogenase (NADP+): R1T42_04570.
- 5-Phosphoribosylamine <=> 5-Phospho-alpha-D-ribose 1-diphosphate. 5-Phosphoribosylamine + Diphosphate + L-Glutamate <=> L-Glutamine + 5-Phospho-alpha-D-ribose 1-diphosphate + H2O (R01072, EC 2.4.2.14). Catalysed by amidophosphoribosyltransferase: R1T42_12980.
- L-Leucine <=> 4-Methyl-2-oxopentanoate. L-Leucine + H2O + NAD+ <=> 4-Methyl-2-oxopentanoate + Ammonia + NADH + H+ (R01088, EC 1.4.1.9). Catalysed by leucine dehydrogenase: R1T42_00615.
- L-Leucine <=> 4-Methyl-2-oxopentanoate. L-Leucine + 2-Oxoglutarate <=> 4-Methyl-2-oxopentanoate + L-Glutamate (R01090, EC 2.6.1.42). Catalysed by branched-chain amino acid aminotransferase: R1T42_05075, R1T42_05285.
- Butanoyl-CoA <=> Crotonoyl-CoA. Butanoyl-CoA + FAD <=> FADH2 + Crotonoyl-CoA (R01175, EC 1.3.3.6). Catalysed by acyl-CoA oxidase: R1T42_01535.
- N-Acetylornithine <=> N-Acetyl-L-glutamate 5-semialdehyde. N-Acetylornithine + 2-Oxoglutarate <=> N-Acetyl-L-glutamate 5-semialdehyde + L-Glutamate (R02283, EC 2.6.1.11). Catalysed by acetylornithine/N-succinyldiaminopimelate aminotransferase: R1T42_05995, R1T42_08090.
- (S)-3-Hydroxybutanoyl-CoA <=> Crotonoyl-CoA. (S)-3-Hydroxybutanoyl-CoA <=> Crotonoyl-CoA + H2O (R03026, EC 4.2.1.150). Catalysed by short-chain-enoyl-CoA hydratase: R1T42_12555.
- 5-Phosphoribosylamine <=> 5'-Phosphoribosylglycinamide. ATP + 5-Phosphoribosylamine + Glycine <=> ADP + Orthophosphate + 5'-Phosphoribosylglycinamide (R04144, EC 6.3.4.13). Catalysed by phosphoribosylamine---glycine ligase: purD (R1T42_12100).
- 5'-Phosphoribosylglycinamide <=> 5'-Phosphoribosyl-N-formylglycinamide. 10-Formyltetrahydrofolate + 5'-Phosphoribosylglycinamide <=> Tetrahydrofolate + 5'-Phosphoribosyl-N-formylglycinamide (R04325, EC 2.1.2.2). Catalysed by phosphoribosylglycinamide formyltransferase 1: purN (R1T42_13000).
- 5'-Phosphoribosyl-N-formylglycinamide <=> 2-(Formamido)-N1-(5'-phosphoribosyl)acetamidine. ATP + 5'-Phosphoribosyl-N-formylglycinamide + L-Glutamine + H2O <=> ADP + Orthophosphate + 2-(Formamido)-N1-(5'-phosphoribosyl)acetamidine + L-Glutamate (R04463, EC 6.3.5.3). Catalysed by phosphoribosylformylglycinamidine synthase: purL (R1T42_03220).
- 2-(Formamido)-N1-(5'-phosphoribosyl)acetamidine <=> Aminoimidazole ribotide. ATP + 2-(Formamido)-N1-(5'-phosphoribosyl)acetamidine <=> ADP + Orthophosphate + Aminoimidazole ribotide (R04208, EC 6.3.3.1). Catalysed by phosphoribosylformylglycinamidine cyclo-ligase: R1T42_01990.
- Aminoimidazole ribotide <=> 5-Carboxyamino-1-(5-phospho-D-ribosyl)imidazole. ATP + Aminoimidazole ribotide + HCO3- <=> ADP + Orthophosphate + 5-Carboxyamino-1-(5-phospho-D-ribosyl)imidazole (R07404, EC 6.3.4.18). Catalysed by 5-(carboxyamino)imidazole ribonucleotide synthase: R1T42_14185.
- 5-Carboxyamino-1-(5-phospho-D-ribosyl)imidazole <=> 1-(5-Phospho-D-ribosyl)-5-amino-4-imidazolecarboxylate (R07405, EC 5.4.99.18). Catalysed by 5-(carboxyamino)imidazole ribonucleotide mutase: purE (R1T42_02100).
- 1-(5-Phospho-D-ribosyl)-5-amino-4-imidazolecarboxylate <=> 1-(5'-Phosphoribosyl)-5-amino-4-(N-succinocarboxamide)-imidazole. ATP + 1-(5-Phospho-D-ribosyl)-5-amino-4-imidazolecarboxylate + L-Aspartate <=> ADP + Orthophosphate + 1-(5'-Phosphoribosyl)-5-amino-4-(N-succinocarboxamide)-imidazole (R04591, EC 6.3.2.6). Catalysed by phosphoribosylaminoimidazole-succinocarboxamide synthase: R1T42_03065.
- 1-(5'-Phosphoribosyl)-5-amino-4-(N-succinocarboxamide)-imidazole <=> 1-(5'-Phosphoribosyl)-5-amino-4-imidazolecarboxamide. 1-(5'-Phosphoribosyl)-5-amino-4-(N-succinocarboxamide)-imidazole <=> Fumarate + 1-(5'-Phosphoribosyl)-5-amino-4-imidazolecarboxamide (R04559, EC 4.3.2.2). Catalysed by adenylosuccinate lyase: purB (R1T42_06560).
- 1-(5'-Phosphoribosyl)-5-amino-4-imidazolecarboxamide <=> 1-(5'-Phosphoribosyl)-5-formamido-4-imidazolecarboxamide. 10-Formyltetrahydrofolate + 1-(5'-Phosphoribosyl)-5-amino-4-imidazolecarboxamide <=> Tetrahydrofolate + 1-(5'-Phosphoribosyl)-5-formamido-4-imidazolecarboxamide (R04560, EC 2.1.2.3). Catalysed by phosphoribosylaminoimidazolecarboxamide formyltransferase / IMP cyclohydrolase: purH.
- 2-Octaprenyl-6-methoxy-1,4-benzoquinone <=> 2-Octaprenyl-3-methyl-6-methoxy-1,4-benzoquinone. 2-Octaprenyl-6-methoxy-1,4-benzoquinone + S-Adenosyl-L-methionine <=> 2-Octaprenyl-3-methyl-6-methoxy-1,4-benzoquinone + S-Adenosyl-L-homocysteine (R04990). Catalysed by demethylmenaquinone methyltransferase / 2-methoxy-6-polyprenyl-1,4-benzoquinol methylase: ubiE.
- UDP-glucose <=> alpha,alpha'-Trehalose 6-phosphate. UDP-glucose + alpha-D-Glucose 6-phosphate <=> UDP + alpha,alpha'-Trehalose 6-phosphate (R02737, EC 2.4.1.15). Catalysed by trehalose 6-phosphate synthase/phosphatase: R1T42_00875.
- alpha,alpha'-Trehalose 6-phosphate <=> alpha,alpha-Trehalose. alpha,alpha'-Trehalose 6-phosphate + H2O <=> alpha,alpha-Trehalose + Orthophosphate (R02778, EC 3.1.3.12). Catalysed by trehalose 6-phosphate synthase/phosphatase: R1T42_00875.
- (S)-3-Methyl-2-oxopentanoic acid + Enzyme N6-(lipoyl)lysine <=> [Dihydrolipoyllysine-residue (2-methylpropanoyl)transferase] S-(2-methylbutanoyl)dihydrolipoyllysine + CO2 (R04225, EC 1.2.4.4). Catalysed by 2-oxoisovalerate dehydrogenase E1 component: R1T42_01025, R1T42_04815.
- Prephytoene diphosphate <=> all-trans-Phytoene + Diphosphate (R07270, EC 2.5.1.32). Catalysed by 15-cis-phytoene synthase: R1T42_07580.
- Enzyme N6-(dihydrolipoyl)lysine + NAD+ <=> Enzyme N6-(lipoyl)lysine + NADH + H+ (R07618, EC 1.8.1.4). Catalysed by dihydrolipoyl dehydrogenase: lpdA.

## Modules complete in this genome
- Lysine biosynthesis, DAP aminotransferase pathway, aspartate => lysine (M00527)
- Tryptophan biosynthesis, chorismate => tryptophan (M00023)
- C10-C20 isoprenoid biosynthesis, bacteria (M00364)
- Histidine biosynthesis, PRPP => histidine (M00026)
- Heme biosynthesis, plants and bacteria, glutamate => heme (M00121)
- Lycopene biosynthesis, geranylgeranyl-PP => lycopene (M00097)
- dTDP-L-Rha biosynthesis, Glc-1P => dTDP-L-Rha (M00793)
- Zeaxanthin biosynthesis, lycopene => beta-carotene => zeaxanthin (M01045)

## Related pathways
- Glycolysis / Gluconeogenesis; Citrate cycle (TCA cycle); Pentose phosphate pathway; Ascorbate and aldarate metabolism; Mycolic acid biosynthesis; Ubiquinone and other terpenoid-quinone biosynthesis; Arginine biosynthesis; Purine metabolism; Alanine, aspartate and glutamate metabolism; Glycine, serine and threonine metabolism; Monobactam biosynthesis; Cysteine and methionine metabolism; Valine, leucine and isoleucine degradation; Valine, leucine and isoleucine biosynthesis; Lysine biosynthesis; Histidine metabolism; Tryptophan metabolism; Phenylalanine, tyrosine and tryptophan biosynthesis; Novobiocin biosynthesis; Cyanoamino acid metabolism; Starch and sucrose metabolism; Streptomycin biosynthesis; Polyketide sugar unit biosynthesis; Acarbose and validamycin biosynthesis; Glycerophospholipid metabolism; alpha-Linolenic acid metabolism; Glyoxylate and dicarboxylate metabolism; Butanoate metabolism; Riboflavin metabolism; Pantothenate and CoA biosynthesis; Porphyrin metabolism; Terpenoid backbone biosynthesis; Carotenoid biosynthesis
